A KEGG organism pathway
Organism: Vibrio cholerae O1 MJ-1236 (Prokaryotes > Bacteria > other Gammaproteobacteria > Vibrio)
The steps and any description are KEGG's general ones. This genome's genes are matched to them by orthology.

Genes:
  VCD_000277: ornithine decarboxylase [K01581; EC 4.1.1.17]
  VCD_001035: ubiquinol-cytochrome [K00411; EC 7.1.1.8]

This pathway is Efferocytosis - Vibrio cholerae O1 MJ-1236.
KEGG pathway vcj04148
Class: Cellular Processes > Transport and catabolism
